One subsystem of 1120942.4 (emmamglass/ProbioticsAndWomensHealth), a genome-scale metabolic model of Schaalia georgiae DSM 6843: 24 reactions and 19 genes.
The model file names no subsystems; reactions are grouped by the subsystem or pathway that their identifiers have in BiGG, VMH, KEGG or MetaCyc, so a group may be only a fragment of its pathway.
Gene identifiers with a prefix, such as amy:ADJ76_07930, appear to be sequence matches in KEGG and can belong to other species.

reaction | equation | compartment | EC | gene rule | PMID
L-Cystine L-Cysteine-Lyase (Deaminating) | L-Cystine + H2O <=> Thiocysteine + NH3 + Pyruvate | cytosol | 4.4.1.1, 4.4.1.8 | amy:ADJ76_07930 or amy:ADJ76_04580 | -
L-Serine hydro-lyase (deaminating) | L-Serine <=> Dehydroalanine + H2O | cytosol | 4.3.1.17 | amy:ADJ76_07145 | -
Serine Acetyltransferase | Acetyl-CoA + L-Serine <=> O-Acetyl-L-serine + CoA | cytosol | 2.3.1.30 | soo:FBF35_04345 or mbn:Mboo_1982 | -
Cysteine Synthase | H2S + O-Acetyl-L-serine => Acetate + L-Cysteine | cytosol | 2.5.1.47, 2.5.1.65 | soo:FBF35_04350 | -
L-Cysteine Hydrogen-Sulfide-Lyase (Deaminating; Pyruvate-Forming) | L-Cysteine + H2O => H2S + NH3 + Pyruvate + H+ | cytosol | 4.1.99.1, 4.4.1.1, 4.4.1.28 | amy:ADJ76_07930 or amy:ADJ76_04580 | -
O-Acetyl-L-Homoserine Succinate-Lyase (Adding Cysteine) | O-Acetyl-L-homoserine + L-Cysteine => Acetate + H+ + Cystathionine | cytosol | 2.5.1.48 | soo:FBF35_01245 | -
O-Succinylhomoserine (Thiol)-Lyase | L-Cysteine + O-Succinyl-L-homoserine => Succinate + H+ + (2R)-2-azaniumyl-4-{[(2R)-2-azaniumyl-2-carboxylatoethyl]sulfanyl}butanoate | cytosol | 2.5.1.48, 4.2.99.9 | soo:FBF35_01245 | -
Beta-cystathionase | (2R)-2-azaniumyl-4-{[(2R)-2-azaniumyl-2-carboxylatoethyl]sulfanyl}butanoate + H2O => NH3 + Pyruvate + Homocysteine | cytosol | 4.4.1.8 | amy:ADJ76_07930 or amy:ADJ76_04580 | -
5-Methyltetrahydropteroyltriglutamate---Homocysteine S-Methyltransferase | Homocysteine + 5-Methyltetrahydropteroyltri-L-glutamate => Tetrahydropteroyltri-L-glutamate + L-Methionine | cytosol | 2.1.1.14 | soo:FBF35_03670 or gry:D7I44_01340 or soo:FBF35_04380 | -
Methionine Adenosyltransferase | H2O + ATP + L-Methionine => Phosphate + PPi + S-Adenosyl-L-methionine + H+ | cytosol | 2.5.1.6 | soo:FBF35_05280 | -
DNA (cytosine-5-)-methyltransferase | DNA cytosine + S-Adenosyl-L-methionine <=> DNA 5-methylcytosine + S-Adenosyl-homocysteine + H+ | cytosol | 2.1.1.37 | amij:EQM06_00700 | -
S-Adenosyl-L-homocysteine homocysteinylribohydrolase | S-Adenosyl-homocysteine + H2O <=> S-Ribosylhomocysteine + Adenine | cytosol | 3.2.2.9 | soo:FBF35_00790 | -
5'-methylthioadenosine nucleosidase | 5-Methylthioadenosine + H2O <=> 5-Methylthio-D-ribose + Adenine | cytosol | 3.2.2.16, 3.2.2.9 | soo:FBF35_00790 | -
S-(5-deoxy-D-ribos-5-yl)-L-homocysteine homocysteine-lyase[(4S)-4,5-dihydroxypentan-2,3-dione-forming] | S-Ribosylhomocysteine => N-(3-Oxododecanoyl)homoserine lactone + Homocysteine | cytosol | 4.4.1.21 | amy:ADJ76_04680 | -
CGT | Mercaptopyruvate + L-Glutamate <=> 2-Oxoglutarate + L-Cysteine | cytosol | 2.6.1.1, 2.6.1.3 | soo:FBF35_02155 | -
L-Cysteate:2-oxoglutarate aminotransferase | L-Cysteate + 2-Oxoglutarate <=> 3-Sulfopyruvate + L-Glutamate | cytosol | 2.6.1.1 | soo:FBF35_02155 | -
3-Sulfino-L-Alanine:2-Oxoglutarate Aminotransferase | 3-Sulfinoalanine + 2-Oxoglutarate <=> 3-Sulfinopyruvate + L-Glutamate | cytosol | 2.6.1.1 | soo:FBF35_02155 | -
(R)-2-hydroxyacid:NAD+ oxidoreductase | (2R)-3-Sulfolactate + NAD <=> NADH + H+ + 3-Sulfopyruvate | cytosol | 1.1.1.272, 1.1.1.337 | soo:FBF35_08265 | -
Homoserine O-Succinyltransferase | Succinyl-CoA + L-Homoserine => CoA + O-Succinyl-L-homoserine | cytosol | 2.3.1.46 | soo:FBF35_01535 | -
METBALT-RXN | O-Succinyl-L-homoserine + H2O => 2-Oxobutyrate + NH3 + Succinate + H+ | cytosol | 2.5.1.48, 4.3.1.- | soo:FBF35_01245 | -
Acetyl-CoA:L-homoserine O-acetyltransferase | Acetyl-CoA + L-Homoserine => CoA + O-Acetyl-L-homoserine | cytosol | 2.3.1.31 | soo:FBF35_01535 | -
3-Mercaptolactate:NAD+ oxidoreductase | 3-Mercaptolactate + NAD <=> NADH + H+ + Mercaptopyruvate | cytosol | 1.1.1.27 | soo:FBF35_06645 | -
Putrescine Aminopropyltransferase | S-Adenosylmethioninamine + Putrescine <=> Spermidine + H+ + 5-Methylthioadenosine | cytosol | 2.5.1.16 | rhz:RHPLAN_33200 | -
S-Adenosylmethioninamine:Spermidine 3-Aminopropyltransferase | Spermine + H+ + 5-Methylthioadenosine <=> Spermidine + S-Adenosylmethioninamine | cytosol | 2.5.1.16, 2.5.1.22 | rhz:RHPLAN_33200 | -

Subsystem: Cysteine and methionine metabolism